bin12.fa_assembly.RAST.mdl (vicru93/Community-scale-metabolic-modelling-in-AD): Nitrogen metabolism
Organism: an organism or community that the file does not name
3 reactions.
The model file names no subsystems; reactions are grouped by the subsystem or pathway that their identifiers have in BiGG, VMH, KEGG or MetaCyc, so a group may be only a fragment of its pathway.

1. carbamate hydro-lyase (rxn05064_c0), EC 4.2.1.104, 3.5.1.110
   2 H+ + Carbamate -> CO2 + NH3  (cytosol)

2. carbonate hydro-lyase (carbon-dioxide-forming) (rxn00102_c0), EC 4.2.1.1
   H2O + CO2 -> H+ + H2CO3  (cytosol)

3. Allantoin amidohydrolase (rxn01748_c0), EC 3.5.2.5
   H2O + Allantoin -> Allantoate  (cytosol)